KBase model GCF_001594265.1: Inositol phosphate metabolism
Organism: Aggregatibacter actinomycetemcomitans
5 reactions and 5 genes.
The model file names no subsystems; reactions are grouped by the subsystem or pathway that their identifiers have in BiGG, VMH, KEGG or MetaCyc, so a group may be only a fragment of its pathway.

1. 1D-myo-Inositol 1-phosphate phosphohydrolase (rxn00881_c0), EC 3.1.3.25
   H2O + Inositol 1-phosphate -> Phosphate + L-Inositol  (cytosol)
   Genes: ACT75_RS01120 and ACT75_RS09200

2. 1D-myo-Inositol 4-phosphate phosphohydrolase (rxn00882_c0), EC 3.1.3.25
   H2O + Inositol 4-phosphate -> Phosphate + L-Inositol  (cytosol)
   Genes: ACT75_RS01120 and ACT75_RS09200

3. 2,4,6/3,5-Pentahydroxycyclohexanone hydro-lyase (rxn02007_c0), EC 4.2.1.44
   2-Inosose -> H2O + DKDI  (cytosol)
   Genes: ACT75_RS09650

4. 3D-(3,5/4)-Trihydroxycyclohexane-1,2-dione acylhydrolase (decyclizing) (rxn12147_c0), EC 3.7.1.-, 3.7.1.22
   H2O + DKDI -> H+ + 5-Deoxy glucuronic acid  (cytosol)
   Genes: ACT75_RS09655

5. 5-Deoxy-glucuranate isomerase (rxn12146_c0), EC 5.3.1.-
   5-Deoxy glucuronic acid <-> DKH  (cytosol)
   Genes: ACT75_RS01125